De Novo Triacylglycerol Biosynthesis TG(i-22:0/10:0/17:0) (SMP0041585, PW042489)

Organism: Homo sapiens
Category: Metabolic

Summary:
A triglyceride (TG, triacylglycerol, TAG, or triacylglyceride) is an ester derived from glycerol and three fatty acids. Triglycerides are the main constituents of body fat in humans and other animals, as well as vegetable fat. They are also present in the blood to enable the bidirectional transference of adipose fat and blood glucose from the liver, and are a major component of human skin oils. (Wikipedia) De novo biosynthesis of triglycerides is also known as the phosphatidic acid pathway, and it is mainly associated with the liver and adipose tissue. All membrane-localized enzymes are coloured dark green in the image. First, dihydroxyacetone phosphate (or glycerone phosphate) from glycolysis is used by the cytosolic enzyme glycerol-3-phosphate dehydrogenase [NAD(+)] to synthesize sn-glycerol 3-phosphate. Second, the mitochondrial outer membrane enzyme glycerol-3-phosphate acyltransferase esterifies an acyl-group to the sn-1 position of sn-glycerol 3-phosphate to form 1-acyl-sn-glycerol 3-phosphate (lysophosphatidic acid or LPA). The next three steps are localized to the endoplasmic reticulum membrane. The enzyme 1-acyl-sn-glycerol-3-phosphate acyltransferase converts LPA into phosphatidic acid (1,2-diacyl-sn-glycerol 3-phosphate) by esterifying an acyl-group to the sn-2 position of the glycerol backbone. Next, magnesium-dependent phosphatidate phosphatase catalyzes the conversion of phosphatidic acid into diacylglycerol. Last, the enzyme diacylglycerol O-acyltransferase synthesizes triacylglycerol from diacylglycerol and a fatty acyl-CoA.

Proteins:
Glycerol-3-phosphate acyltransferase 1, mitochondrial (GPAM, Q9HCL2); Glycerol-3-phosphate dehydrogenase [NAD(+)], cytoplasmic (GPD1, P21695); 1-acyl-sn-glycerol-3-phosphate acyltransferase alpha (AGPAT1, Q99943); Diacylglycerol O-acyltransferase 1 (DGAT1, O75907); Phosphatidate phosphatase LPIN1 (LPIN1, Q14693)

Metabolites:
Coenzyme A; DG(i-22:0/10:0/0:0); Decanoyl-CoA; Dihydroxyacetone phosphate; Glycerol 3-phosphate; Heptadecanoyl-CoA; Hydrogen Ion; Isodocosanoyl-CoA; LPA(i-22:0/0:0); NAD; NADH; PA(i-22:0/10:0); Phosphate; TG(i-22:0/10:0/17:0); Water

Steps:
1. NADH + Dihydroxyacetone phosphate + Hydrogen Ion => NAD + Glycerol 3-phosphate; catalyst: Glycerol-3-phosphate dehydrogenase [NAD(+)], cytoplasmic (GPD1)
2. Isodocosanoyl-CoA + Glycerol 3-phosphate => Coenzyme A + LPA(i-22:0/0:0); catalyst: Glycerol-3-phosphate acyltransferase 1, mitochondrial (GPAM)
3. LPA(i-22:0/0:0) + Decanoyl-CoA => Coenzyme A + PA(i-22:0/10:0); catalyst: 1-acyl-sn-glycerol-3-phosphate acyltransferase alpha (AGPAT1)
4. PA(i-22:0/10:0) + Water => DG(i-22:0/10:0/0:0) + Phosphate; catalyst: Phosphatidate phosphatase LPIN1 (LPIN1)
5. Heptadecanoyl-CoA + DG(i-22:0/10:0/0:0) => Coenzyme A + TG(i-22:0/10:0/17:0); catalyst: Diacylglycerol O-acyltransferase 1 (DGAT1)

Linked pathways:
Glycolysis via Dihydroxyacetone phosphate

References:
PMID 18238778, PMID 21873652, PMID 16214399, PMID 8944226, PMID 24549054, PMID 7772607, PMID 14702039, PMID 17974005